Model Exported from COBRA Toolbox (Ampholyt/ppa-yli-comparison): Oxidative phosphorylation
Organism: Yarrowia lipolytica CLIB122
7 reactions and 35 genes.

- NADH + H+ + Ubiquinone-6 => NAD+ + ubiquinol-6 in the mitochondrion. NADH:ubiquinone oxidoreductase (EC 1.6.5.3, 1.6.99.3), encoded by YALI0A20680g and YALI0B00792g and YALI0B14861g and YALI0B20372g and YALI0C03201g and YALI0D00737g and YALI0D04939g and YALI0D05467g and YALI0D07216g and YALI0D14850g and YALI0D19030g and YALI0D24585g and YALI0E23089g and YALI0E31766g and YALI0F00924g and YALI0F02123g and YALI0F06050g and YALI0F17248g and YALI0F18359g and nd6 and nd1 and nd4 and nd4L and nd5 and nd2 and nd3 and YALI0A20680g and YALI0B00792g and YALI0B14861g and YALI0B20372g and YALI0C03201g and YALI0D00737g and YALI0D04939g and YALI0D05467g and YALI0D07216g and YALI0D14850g and YALI0D19030g and YALI0D24585g and YALI0E05599g and YALI0E23089g and YALI0E31766g and YALI0F00924g and YALI0F02123g and YALI0F06050g and YALI0F17248g and YALI0F18359g and YALI0F25135g.
- NADH [cytoplasm] + H+ [cytoplasm] + Ubiquinone-6 [mitochondrion] => NAD+ [cytoplasm] + ubiquinol-6 [mitochondrion]. NADH:ubiquinone oxidoreductase (EC 1.6.5.3, 1.6.99.3), encoded by YALI0A20680g and YALI0B00792g and YALI0B14861g and YALI0B20372g and YALI0C03201g and YALI0D00737g and YALI0D04939g and YALI0D05467g and YALI0D07216g and YALI0D14850g and YALI0D19030g and YALI0D24585g and YALI0E23089g and YALI0E31766g and YALI0F00924g and YALI0F02123g and YALI0F06050g and YALI0F17248g and YALI0F18359g and nd6 and nd1 and nd4 and nd4L and nd5 and nd2 and nd3 and YALI0A20680g and YALI0B00792g and YALI0B14861g and YALI0B20372g and YALI0C03201g and YALI0D00737g and YALI0D04939g and YALI0D05467g and YALI0D07216g and YALI0D14850g and YALI0D19030g and YALI0D24585g and YALI0E05599g and YALI0E23089g and YALI0E31766g and YALI0F00924g and YALI0F02123g and YALI0F06050g and YALI0F17248g and YALI0F18359g and YALI0F25135g.
- H2O + Diphosphate => H+ + 2 Orthophosphate in the cytoplasm. diphosphate phosphohydrolase; pyrophosphate phosphohydrolase (EC 3.6.1.1), encoded by YALI0C11803g or YALI0F13541g.
- H2O + Diphosphate => H+ + 2 Orthophosphate in the mitochondrion. diphosphate phosphohydrolase; pyrophosphate phosphohydrolase (EC 3.6.1.1), encoded by YALI0C11803g or YALI0F13541g.
- H2O [cytoplasm] + ATP [cytoplasm] => ADP [cytoplasm] + Orthophosphate [cytoplasm] + H+ [extracellular]. ATP phosphohydrolase (EC 3.6.3.6), encoded by YALI0B22066g.
- 1.5 H+ [mitochondrion] + ubiquinol-6 [mitochondrion] + 2 Ferricytochrome c [mitochondrion] => 1.5 H+ [cytoplasm] + Ubiquinone-6 [mitochondrion] + 2 Ferrocytochrome c [mitochondrion]. Ubiquinol:ferricytochrome-c oxidoreductase (EC 1.10.2.2), encoded by YALI0A02915g.
- Oxygen + 4 Ferrocytochrome c => 2 H2O + 4 Ferricytochrome c in the mitochondrion. Ferrocytochrome-c:oxygen oxidoreductase (EC 1.9.3.1), encoded by cox1 and cox1-i7 and cox1-i5.

Genes: YALI0A20680g, YALI0B00792g, YALI0B14861g, YALI0B20372g, YALI0C03201g, YALI0D00737g, YALI0D04939g, YALI0D05467g, YALI0D07216g, YALI0D14850g, YALI0D19030g, YALI0D24585g, YALI0E23089g, YALI0E31766g, YALI0F00924g, YALI0F02123g, YALI0F06050g, YALI0F17248g, YALI0F18359g, nd6, nd1, nd4, nd4L, nd5, nd2, nd3, YALI0E05599g, YALI0F25135g, YALI0A02915g, cox1, cox1-i7, cox1-i5, YALI0C11803g, YALI0F13541g, YALI0B22066g